One subsystem of MJR8396C (wtscott31/megasphaera-mjr8396c-gem), a genome-scale metabolic model of an organism or community that the file does not name: 31 reactions and 9 genes.

reaction | equation | compartment | EC | gene rule | PMID
ATP:acetate phosphotransferase | ATP + Acetate ⇌ ADP + Acetylphosphate | cytosol | 2.7.2.1 | KQ958172_1_30 | -
2-phospho-D-glycerate hydro-lyase (phosphoenolpyruvate-forming) | 2-Phospho-D-glycerate ⇌ H2O + Phosphoenolpyruvate | cytosol | 4.2.1.11 | KQ958147_1_1 | -
ATP:pyruvate 2-O-phosphotransferase | H+ + ADP + Phosphoenolpyruvate → Pyruvate + ATP | cytosol | 2.7.1.40 | KQ958170_1_3 | -
GTP:pyruvate 2-O-phosphotransferase | H+ + Phosphoenolpyruvate + GDP → Pyruvate + GTP | cytosol | 2.7.1.40 | KQ958170_1_3 | -
CTP:pyruvate 2-O-phosphotransferase | H+ + Phosphoenolpyruvate + CDP → Pyruvate + CTP | cytosol | 2.7.1.40 | KQ958170_1_3 | -
UTP:pyruvate 2-O-phosphotransferase | H+ + UDP + Phosphoenolpyruvate → Pyruvate + UTP | cytosol | 2.7.1.40 | KQ958170_1_3 | -
ITP:pyruvate 2-O-phosphotransferase | H+ + Phosphoenolpyruvate + IDP → Pyruvate + ITP | cytosol | 2.7.1.40 | KQ958170_1_3 | -
dATP:pyruvate 2-O-phosphotransferase | H+ + Phosphoenolpyruvate + dADP → Pyruvate + dATP | cytosol | 2.7.1.40 | KQ958170_1_3 | -
dGTP:pyruvate 2-O-phosphotransferase | H+ + Phosphoenolpyruvate + dGDP → Pyruvate + dGTP | cytosol | 2.7.1.40 | KQ958170_1_3 | -
NTP:pyruvate O2-phosphotransferase | H+ + Phosphoenolpyruvate + NDP → Pyruvate + NTP | cytosol | 2.7.1.40 | KQ958170_1_3 | -
D-glucose-6-phosphate aldose-ketose-isomerase | D-glucose-6-phosphate ⇌ D-fructose-6-phosphate | cytosol | 5.3.1.9 | KQ958166_1_30 | -
D-Fructose 6-phosphate:D-glyceraldehyde-3-phosphate glycolaldehyde transferase | D-fructose-6-phosphate + Glyceraldehyde3-phosphate ⇌ D-Xylulose5-phosphate + D-Erythrose4-phosphate | cytosol | 2.2.1.1 | KQ958179_1_85 | -
D-Ribulose-5-phosphate 3-epimerase | D-Ribulose5-phosphate ⇌ D-Xylulose5-phosphate | cytosol | 5.1.3.1 | KQ958206_1_148 | -
Sedoheptulose-7-phosphate:D-glyceraldehyde-3-phosphate glycolaldehyde transferase | Glyceraldehyde3-phosphate + Sedoheptulose7-phosphate ⇌ ribose-5-phosphate + D-Xylulose5-phosphate | cytosol | 2.2.1.1 | KQ958179_1_85 | -
D-ribose-5-phosphate aldose-ketose-isomerase | ribose-5-phosphate ⇌ D-Ribulose5-phosphate | cytosol | 5.3.1.6 | - | -
D-ribose-5-phosphate aldose-ketose-isomerase | alpha-D-Ribose 5-phosphate ⇌ D-Ribulose5-phosphate | cytosol | 5.3.1.6 | - | -
sedoheptulose-7-phosphate:D-glyceraldehyde-3-phosphate glycolaldehydetransferase | ribose-5-phosphate + Aminofructose 6-phosphate ⇌ Sedoheptulose7-phosphate + Iminoerythrose 4-phosphate | cytosol | 2.2.1.1 | KQ958179_1_85 | -
D-Sedoheptulose-7-phosphate:thiamin diphosphate glycolaldehydetransferase | TPP + Sedoheptulose7-phosphate ⇌ ribose-5-phosphate + 2-(1,2-Dihydroxyethyl)-TPP | cytosol | 2.2.1.1 | KQ958179_1_85 | -
D-xylulose-5-phosphate:thiamin diphosphate glycolaldehydetransferase | TPP + D-Xylulose5-phosphate ⇌ Glyceraldehyde3-phosphate + 2-(1,2-Dihydroxyethyl)-TPP | cytosol | 2.2.1.1 | KQ958179_1_85 | -
D-Glyceraldehyde-3-phosphate:NAD+ oxidoreductase(phosphorylating) | Phosphate + NAD + Glyceraldehyde3-phosphate ⇌ H+ + NADH + 1,3-Bisphospho-D-glycerate | cytosol | 1.2.1.12 | KQ958144_1_62 | -
ATP:3-phospho-D-glycerate 1-phosphotransferase | ATP + 3-Phosphoglycerate ⇌ ADP + 1,3-Bisphospho-D-glycerate | cytosol | 2.7.2.3 | KQ958144_1_65 | -
Sedoheptulose-7-phosphate:D-glyceraldehyde-3-phosphate glycolaldehyde transferase | Glyceraldehyde3-phosphate + Sedoheptulose7-phosphate ⇌ D-Xylulose5-phosphate + alpha-D-Ribose 5-phosphate | cytosol | 2.2.1.1 | KQ958179_1_85 | -
beta-D-Fructose 6-phosphate:D-glyceraldehyde-3-phosphate glycolaldehyde transferase | Glyceraldehyde3-phosphate + 6-O-phosphonato-beta-D-fructofuranose ⇌ D-Xylulose5-phosphate + D-Erythrose4-phosphate | cytosol | 2.2.1.1 | KQ958179_1_85 | -
sedoheptulose-7-phosphate:D-glyceraldehyde-3-phosphate glycolaldehydetransferase | Aminofructose 6-phosphate + alpha-D-Ribose 5-phosphate ⇌ Sedoheptulose7-phosphate + Iminoerythrose 4-phosphate | cytosol | 2.2.1.1 | KQ958179_1_85 | -
D-Sedoheptulose-7-phosphate:thiamin diphosphate glycolaldehydetransferase | TPP + Sedoheptulose7-phosphate ⇌ 2-(1,2-Dihydroxyethyl)-TPP + alpha-D-Ribose 5-phosphate | cytosol | 2.2.1.1 | KQ958179_1_85 | -
beta-D-Glucose 6-phosphate ketol-isomerase | beta-D-Glucose 6-phosphate ⇌ D-fructose-6-phosphate | cytosol | 5.3.1.9 | KQ958166_1_30 | -
ATP:propanoate phosphotransferase | ATP + Propionate ⇌ ADP + Propionyl phosphate | cytosol | 2.7.2.15, 2.7.2.1 | KQ958172_1_30 | -
2-Phospho-D-glycerate 2,3-phosphomutase | 2-Phospho-D-glycerate ⇌ 3-Phosphoglycerate | cytosol | 5.4.2.12 | KQ958144_1_63 | -
alpha-D-Glucose 6-phosphate ketol-isomerase | D-glucose-6-phosphate ⇌ beta-D-Glucose 6-phosphate | cytosol | 5.3.1.9 | KQ958166_1_30 | -
3-Phospho-D-erythronate hydro-lyase | 3-Phospho-D-erythronate ⇌ H2O + Phosphoenol-4-deoxy-3-tetrulosonate | cytosol | 4.2.1.11 | KQ958147_1_1 | -
alpha-D-Glucose 6-phosphate ketol-isomerase | 6-O-phosphonato-alpha-D-glucopyranose ⇌ 6-O-phosphonato-beta-D-fructofuranose | cytosol | 5.3.1.9 | KQ958166_1_30 | -

Subsystem: Bifidobacterium shunt